Pathway: Metabolic pathways - Anaplasma marginale Florida (part 2 of 3)
KEGG pathway amf01100
Organism: Anaplasma marginale Florida (Prokaryotes > Bacteria > Alphaproteobacteria > Anaplasma)
Genes are placed on KEGG's reference pathway by orthology. The organism may not use every step.

[Tetrahydrofolate biosynthesis, GTP => THF (module M00126, partly present)]
5. 7,8-Dihydroneopterin 3'-triphosphate <=> Dihydroneopterin phosphate. Reaction R04638. No gene is listed for this step.
6. Dihydroneopterin phosphate <=> 7,8-Dihydroneopterin. Reaction R04621. No gene is listed for this step.
7. 7,8-Dihydroneopterin <=> 6-(Hydroxymethyl)-7,8-dihydropterin. 7,8-Dihydroneopterin <=> Glycolaldehyde + 6-(Hydroxymethyl)-7,8-dihydropterin (R03504, EC 4.1.2.25). Catalysed by 7,8-dihydroneopterin aldolase/epimerase/oxygenase: folB (AMF_420).
8. 6-(Hydroxymethyl)-7,8-dihydropterin <=> 6-Hydroxymethyl-7,8-dihydropterin diphosphate. ATP + 6-(Hydroxymethyl)-7,8-dihydropterin <=> AMP + 6-Hydroxymethyl-7,8-dihydropterin diphosphate (R03503, EC 2.7.6.3). Catalysed by 2-amino-4-hydroxy-6-hydroxymethyldihydropteridine diphosphokinase: folP (AMF_744).
9. From the product of step 7: 6-(Hydroxymethyl)-7,8-dihydropterin <=> Dihydropteroate. 6-(Hydroxymethyl)-7,8-dihydropterin + 4-Aminobenzoate <=> Dihydropteroate + H2O (R03066, EC 2.5.1.15). Catalysed by dihydropteroate synthase: folP (AMF_714).
10. From the product of step 8: 6-Hydroxymethyl-7,8-dihydropterin diphosphate <=> Dihydropteroate. 6-Hydroxymethyl-7,8-dihydropterin diphosphate + 4-Aminobenzoate <=> Diphosphate + Dihydropteroate (R03067, EC 2.5.1.15). Catalysed by dihydropteroate synthase: folP.
11. Dihydropteroate <=> Dihydrofolate. ATP + Dihydropteroate + L-Glutamate <=> ADP + Orthophosphate + Dihydrofolate (R02237, EC 6.3.2.12, 6.3.2.17). Catalysed by dihydrofolate synthase / folylpolyglutamate synthase: folC (AMF_522).
12. Dihydrofolate <=> Tetrahydrofolate. Reaction R00936 or R00939. No gene is listed for this step.

[Lysine biosynthesis, succinyl-DAP pathway, aspartate => lysine (module M00016, partly present)]
1. L-Aspartate <=> 4-Phospho-L-aspartate. ATP + L-Aspartate <=> ADP + 4-Phospho-L-aspartate (R00480, EC 2.7.2.4). Catalysed by aspartate kinase: lysC (AMF_764).
2. 4-Phospho-L-aspartate <=> L-Aspartate 4-semialdehyde. L-Aspartate 4-semialdehyde + Orthophosphate + NADP+ <=> 4-Phospho-L-aspartate + NADPH + H+ (R02291, EC 1.2.1.11). Catalysed by aspartate-semialdehyde dehydrogenase: asd (AMF_965).
3. L-Aspartate 4-semialdehyde <=> (2S,4S)-4-Hydroxy-2,3,4,5-tetrahydrodipicolinate. L-Aspartate 4-semialdehyde + Pyruvate <=> (2S,4S)-4-Hydroxy-2,3,4,5-tetrahydrodipicolinate + H2O (R10147, EC 4.3.3.7). Catalysed by 4-hydroxy-tetrahydrodipicolinate synthase: dapA (AMF_297).
4. (2S,4S)-4-Hydroxy-2,3,4,5-tetrahydrodipicolinate <=> 2,3,4,5-Tetrahydrodipicolinate. 2,3,4,5-Tetrahydrodipicolinate + NAD+ + H2O <=> (2S,4S)-4-Hydroxy-2,3,4,5-tetrahydrodipicolinate + NADH + H+ (R04198, EC 1.17.1.8). Catalysed by 4-hydroxy-tetrahydrodipicolinate reductase: dapB (AMF_656). Alternatively: 2,3,4,5-Tetrahydrodipicolinate + NADP+ + H2O <=> (2S,4S)-4-Hydroxy-2,3,4,5-tetrahydrodipicolinate + NADPH + H+ (R04199, EC 1.17.1.8). Catalysed by 4-hydroxy-tetrahydrodipicolinate reductase: dapB.
5. 2,3,4,5-Tetrahydrodipicolinate <=> N-Succinyl-2-L-amino-6-oxoheptanedioate. Succinyl-CoA + 2,3,4,5-Tetrahydrodipicolinate + H2O <=> CoA + N-Succinyl-2-L-amino-6-oxoheptanedioate (R04365, EC 2.3.1.117). Catalysed by 2,3,4,5-tetrahydropyridine-2,6-dicarboxylate N-succinyltransferase: dapD (AMF_1009).
6. N-Succinyl-2-L-amino-6-oxoheptanedioate <=> N-Succinyl-LL-2,6-diaminoheptanedioate. N-Succinyl-LL-2,6-diaminoheptanedioate + 2-Oxoglutarate <=> N-Succinyl-2-L-amino-6-oxoheptanedioate + L-Glutamate (R04475, EC 2.6.1.17). Catalysed by acetylornithine/N-succinyldiaminopimelate aminotransferase: argD (AMF_243).
7. N-Succinyl-LL-2,6-diaminoheptanedioate <=> LL-2,6-Diaminoheptanedioate. N-Succinyl-LL-2,6-diaminoheptanedioate + H2O <=> Succinate + LL-2,6-Diaminoheptanedioate (R02734, EC 3.5.1.18). Catalysed by succinyl-diaminopimelate desuccinylase: dapE (AMF_1021).
8. LL-2,6-Diaminoheptanedioate <=> meso-2,6-Diaminoheptanedioate (R02735, EC 5.1.1.7). Catalysed by diaminopimelate epimerase: dapF (AMF_1002).
9. meso-2,6-Diaminoheptanedioate <=> L-Lysine. Reaction R00451. No gene is listed for this step.

[Pimeloyl-ACP biosynthesis, BioC-BioH pathway, malonyl-ACP => pimeloyl-ACP (module M00572, partly present)]
1. Malonyl-[acyl-carrier protein] <=> Malonyl-[acp] methyl ester. S-Adenosyl-L-methionine + Malonyl-[acyl-carrier protein] <=> S-Adenosyl-L-homocysteine + Malonyl-[acp] methyl ester (R09543, EC 2.1.1.197). Catalysed by malonyl-CoA O-methyltransferase: AMF_987.
2. Malonyl-[acp] methyl ester <=> 3-Ketoglutaryl-[acp] methyl ester. Malonyl-[acp] methyl ester + Malonyl-[acyl-carrier protein] <=> 3-Ketoglutaryl-[acp] methyl ester + CO2 + Acyl-carrier protein (R10115, EC 2.3.1.179). Catalysed by 3-oxoacyl-[acyl-carrier-protein] synthase II: fabB.
3. 3-Ketoglutaryl-[acp] methyl ester <=> 3-Hydroxyglutaryl-[acp] methyl ester. 3-Ketoglutaryl-[acp] methyl ester + NADPH + H+ <=> 3-Hydroxyglutaryl-[acp] methyl ester + NADP+ (R10116, EC 1.1.1.100). Catalysed by 3-oxoacyl-[acyl-carrier protein] reductase: fabG.
4. 3-Hydroxyglutaryl-[acp] methyl ester <=> Enoylglutaryl-[acp] methyl ester. 3-Hydroxyglutaryl-[acp] methyl ester <=> Enoylglutaryl-[acp] methyl ester + H2O (R10117, EC 4.2.1.59). Catalysed by 3-hydroxyacyl-[acyl-carrier-protein] dehydratase: fabZ.
5. Enoylglutaryl-[acp] methyl ester <=> Glutaryl-[acp] methyl ester. Enoylglutaryl-[acp] methyl ester + NADPH + H+ <=> Glutaryl-[acp] methyl ester + NADP+ (R10118, EC 1.3.1.10). Catalysed by enoyl-[acyl-carrier protein] reductase I: fab1.
6. Glutaryl-[acp] methyl ester <=> 3-Ketopimeloyl-[acp] methyl ester. Glutaryl-[acp] methyl ester + Malonyl-[acyl-carrier protein] <=> 3-Ketopimeloyl-[acp] methyl ester + CO2 + Acyl-carrier protein (R10119, EC 2.3.1.179). Catalysed by 3-oxoacyl-[acyl-carrier-protein] synthase II: fabB.
7. 3-Ketopimeloyl-[acp] methyl ester <=> 3-Hydroxypimeloyl-[acp] methyl ester. 3-Ketopimeloyl-[acp] methyl ester + NADPH + H+ <=> 3-Hydroxypimeloyl-[acp] methyl ester + NADP+ (R10120, EC 1.1.1.100). Catalysed by 3-oxoacyl-[acyl-carrier protein] reductase: fabG.
8. 3-Hydroxypimeloyl-[acp] methyl ester <=> Enoylpimeloyl-[acp] methyl ester. 3-Hydroxypimeloyl-[acp] methyl ester <=> Enoylpimeloyl-[acp] methyl ester + H2O (R10121, EC 4.2.1.59). Catalysed by 3-hydroxyacyl-[acyl-carrier-protein] dehydratase: fabZ.
9. Enoylpimeloyl-[acp] methyl ester <=> Pimeloyl-[acyl-carrier protein] methyl ester. Enoylpimeloyl-[acp] methyl ester + NADPH + H+ <=> Pimeloyl-[acyl-carrier protein] methyl ester + NADP+ (R10122, EC 1.3.1.10). Catalysed by enoyl-[acyl-carrier protein] reductase I: fab1.
10. Pimeloyl-[acyl-carrier protein] methyl ester <=> Pimeloyl-[acyl-carrier protein]. Reaction R09725. No gene is listed for this step.

[Riboflavin biosynthesis, plants and bacteria, GTP => riboflavin/FMN/FAD (module M00125, partly present)]
1. GTP <=> 2,5-Diamino-6-(5-phospho-D-ribosylamino)pyrimidin-4(3H)-one. GTP + 4 H2O <=> Formate + 2,5-Diamino-6-(5-phospho-D-ribosylamino)pyrimidin-4(3H)-one + 2 Orthophosphate (R00425, EC 3.5.4.25). Catalysed by GTP cyclohydrolase II: ribA (AMF_997).
2. 2,5-Diamino-6-(5-phospho-D-ribosylamino)pyrimidin-4(3H)-one <=> 5-Amino-6-(5'-phosphoribosylamino)uracil. 2,5-Diamino-6-(5-phospho-D-ribosylamino)pyrimidin-4(3H)-one + H2O <=> 5-Amino-6-(5'-phosphoribosylamino)uracil + Ammonia (R03459, EC 3.5.4.26). Catalysed by diaminohydroxyphosphoribosylaminopyrimidine deaminase / 5-amino-6-(5-phosphoribosylamino)uracil reductase: ribD (AMF_013).
3. 5-Amino-6-(5'-phosphoribosylamino)uracil <=> 5-Amino-6-(5'-phospho-D-ribitylamino)uracil. 5-Amino-6-(5'-phospho-D-ribitylamino)uracil + NADP+ <=> 5-Amino-6-(5'-phosphoribosylamino)uracil + NADPH + H+ (R03458, EC 1.1.1.193). Catalysed by diaminohydroxyphosphoribosylaminopyrimidine deaminase / 5-amino-6-(5-phosphoribosylamino)uracil reductase: ribD.
4. 5-Amino-6-(5'-phospho-D-ribitylamino)uracil <=> 5-Amino-6-(1-D-ribitylamino)uracil. Reaction R07280. No gene is listed for this step.
5. New starting compound: D-Ribulose 5-phosphate <=> L-3,4-Dihydroxybutan-2-one 4-phosphate. D-Ribulose 5-phosphate <=> L-3,4-Dihydroxybutan-2-one 4-phosphate + Formate (R07281, EC 4.1.99.12). Catalysed by 3,4-dihydroxy 2-butanone 4-phosphate synthase: ribB (AMF_885).
6. 5-Amino-6-(1-D-ribitylamino)uracil + L-3,4-Dihydroxybutan-2-one 4-phosphate <=> 6,7-Dimethyl-8-(D-ribityl)lumazine. 5-Amino-6-(1-D-ribitylamino)uracil + L-3,4-Dihydroxybutan-2-one 4-phosphate <=> 6,7-Dimethyl-8-(D-ribityl)lumazine + 2 H2O + Orthophosphate (R04457, EC 2.5.1.78). Catalysed by 6,7-dimethyl-8-ribityllumazine synthase: ribH (AMF_337).
7. 6,7-Dimethyl-8-(D-ribityl)lumazine <=> Riboflavin. 2 6,7-Dimethyl-8-(D-ribityl)lumazine <=> Riboflavin + 5-Amino-6-(1-D-ribitylamino)uracil (R00066, EC 2.5.1.9). Catalysed by riboflavin synthase: ribE (AMF_087).
8. Riboflavin <=> FMN. ATP + Riboflavin <=> ADP + FMN (R00549, EC 2.7.1.26). Catalysed by riboflavin kinase / FMN adenylyltransferase: ribF (AMF_817).
9. FMN <=> FAD. ATP + FMN <=> Diphosphate + FAD (R00161, EC 2.7.7.2). Catalysed by riboflavin kinase / FMN adenylyltransferase: ribF.

[Heme biosynthesis, plants and bacteria, glutamate => heme (module M00121, partly present)]
1. L-Glutamate <=> L-Glutamyl-tRNA(Glu). tRNA(Glu) + L-Glutamate + ATP <=> L-Glutamyl-tRNA(Glu) + Diphosphate + AMP (R05578, EC 6.1.1.17). Catalysed by glutamyl-tRNA synthetase: gltX (AMF_030), gltX2 (AMF_572).
2. L-Glutamyl-tRNA(Glu) <=> (S)-4-Amino-5-oxopentanoate. Reaction R04109. No gene is listed for this step.
3. (S)-4-Amino-5-oxopentanoate <=> 5-Aminolevulinate. Reaction R02272. No gene is listed for this step.
4. 5-Aminolevulinate <=> Porphobilinogen. 2 5-Aminolevulinate <=> Porphobilinogen + 2 H2O (R00036, EC 4.2.1.24). Catalysed by porphobilinogen synthase: hemB (AMF_306).
5. Porphobilinogen <=> Hydroxymethylbilane. 4 Porphobilinogen + H2O <=> Hydroxymethylbilane + 4 Ammonia (R00084, EC 2.5.1.61). Catalysed by hydroxymethylbilane synthase: hemC (AMF_523).
6. Hydroxymethylbilane <=> Uroporphyrinogen III. Hydroxymethylbilane <=> Uroporphyrinogen III + H2O (R03165, EC 4.2.1.75). Catalysed by uroporphyrinogen-III synthase: hemD (AMF_620).
7. Uroporphyrinogen III <=> Coproporphyrinogen III. Uroporphyrinogen III <=> Coproporphyrinogen III + 4 CO2 (R03197, EC 4.1.1.37). Catalysed by uroporphyrinogen decarboxylase: hemE (AMF_983).
8. Coproporphyrinogen III <=> Protoporphyrinogen IX. Coproporphyrinogen III + Oxygen <=> Protoporphyrinogen IX + 2 CO2 + 2 H2O (R03220, EC 1.3.3.3). Catalysed by coproporphyrinogen III oxidase: hemF (AMF_564).
9. Protoporphyrinogen IX <=> Protoporphyrin. Protoporphyrinogen IX + 3 Acceptor <=> Protoporphyrin + 3 Reduced acceptor (R12605, EC 1.3.99.-). Catalysed by protoporphyrinogen IX oxidase: AMF_1024.
10. Protoporphyrin <=> Heme. Protoporphyrin + Fe2+ <=> Heme + 2 H+ (R00310, EC 4.98.1.1). Catalysed by protoporphyrin/coproporphyrin ferrochelatase: hemH (AMF_706).

[Gluconeogenesis, oxaloacetate => fructose-6P (module M00003, partly present)]
1. Oxaloacetate <=> Phosphoenolpyruvate. Reaction R00431 or R00726 or R00341. No gene is listed for this step.
2. Phosphoenolpyruvate <=> 2-Phospho-D-glycerate. 2-Phospho-D-glycerate <=> Phosphoenolpyruvate + H2O (R00658, EC 4.2.1.11). Catalysed by enolase 1/2/3: eno (AMF_448).
3. 2-Phospho-D-glycerate <=> 3-Phospho-D-glycerate (R01518, EC 5.4.2.12). Catalysed by 2,3-bisphosphoglycerate-independent phosphoglycerate mutase: yibO (AMF_594).
4. 3-Phospho-D-glycerate <=> 3-Phospho-D-glyceroyl phosphate. Reaction R01512 (pgk), as in step 2 of module M00165.
5. 3-Phospho-D-glyceroyl phosphate <=> D-Glyceraldehyde 3-phosphate. Reaction R01061 (gapA), as in step 3 of module M00165.
6. D-Glyceraldehyde 3-phosphate <=> Glycerone phosphate. Reaction R01015 (tpiA), as in step 4 of module M00165.
7. Glycerone phosphate + D-Glyceraldehyde 3-phosphate <=> D-Fructose 1,6-bisphosphate. Reaction R01068 (fbaB), as in step 5 of module M00165.
8. D-Fructose 1,6-bisphosphate <=> D-Fructose 6-phosphate. Reaction R00762 (glpX), as in step 6 of module M00165.

[Ubiquinone biosynthesis, prokaryotes, chorismate (+ polyprenyl-PP) => ubiquinol (module M00117, partly present)]
1. Chorismate <=> 4-Hydroxybenzoate. Reaction R01302. No gene is listed for this step.
2. 4-Hydroxybenzoate + all-trans-Polyprenyl diphosphate <=> 4-Hydroxy-3-polyprenylbenzoate. all-trans-Polyprenyl diphosphate + 4-Hydroxybenzoate <=> 4-Hydroxy-3-polyprenylbenzoate + Diphosphate (R05000, EC 2.5.1.39). Catalysed by 4-hydroxybenzoate polyprenyltransferase: ubiA (AMF_658).
3. 4-Hydroxy-3-polyprenylbenzoate <=> 2-Polyprenylphenol. 2-Polyprenylphenol + CO2 <=> 4-Hydroxy-3-polyprenylbenzoate (R04985, EC 4.1.1.98). Catalysed by 4-hydroxy-3-polyprenylbenzoate decarboxylase: ubiD (AMF_948); flavin prenyltransferase: ubiX (AMF_481).
4. 2-Polyprenylphenol <=> 2-Polyprenyl-6-hydroxyphenol. Reaction R08768. No gene is listed for this step.
5. 2-Polyprenyl-6-hydroxyphenol <=> 2-Polyprenyl-6-methoxyphenol. 2-Polyprenyl-6-hydroxyphenol + S-Adenosyl-L-methionine <=> 2-Polyprenyl-6-methoxyphenol + S-Adenosyl-L-homocysteine (R08769, EC 2.1.1.222). Catalysed by 2-polyprenyl-6-hydroxyphenyl methylase / 3-demethylubiquinone-9 3-methyltransferase: ubiG (AMF_422), ubiG (AMF_426).
6. 2-Polyprenyl-6-methoxyphenol <=> 2-Methoxy-6-all-trans-polyprenyl-1,4-benzoquinol. 2-Polyprenyl-6-methoxyphenol + Oxygen <=> 2-Methoxy-6-all-trans-polyprenyl-1,4-benzoquinol + H2O (R12658, EC 1.14.13.-). Catalysed by 2-octaprenyl-6-methoxyphenol hydroxylase: ubiH (AMF_974).
7. 2-Methoxy-6-all-trans-polyprenyl-1,4-benzoquinol <=> 5-Methoxy-2-methyl-3-(all-trans-polyprenyl)benzene-1,4-diol. S-Adenosyl-L-methionine + 2-Methoxy-6-all-trans-polyprenyl-1,4-benzoquinol <=> S-Adenosyl-L-homocysteine + 5-Methoxy-2-methyl-3-(all-trans-polyprenyl)benzene-1,4-diol (R09737, EC 2.1.1.201). Catalysed by demethylmenaquinone methyltransferase / 2-methoxy-6-polyprenyl-1,4-benzoquinol methylase: ubiE (AMF_761).
8. 5-Methoxy-2-methyl-3-(all-trans-polyprenyl)benzene-1,4-diol <=> 3-Demethylubiquinol. 5-Methoxy-2-methyl-3-(all-trans-polyprenyl)benzene-1,4-diol + Reduced acceptor + Oxygen <=> 3-Demethylubiquinol + Acceptor + H2O (R12067, EC 1.14.99.60). Catalysed by 3-demethoxyubiquinol 3-hydroxylase: coq7 (AMF_261).
9. 3-Demethylubiquinol <=> Ubiquinol. S-Adenosyl-L-methionine + 3-Demethylubiquinol <=> S-Adenosyl-L-homocysteine + Ubiquinol (R12657, EC 2.1.1.64). Catalysed by 2-polyprenyl-6-hydroxyphenyl methylase / 3-demethylubiquinone-9 3-methyltransferase: ubiG.

[C5 isoprenoid biosynthesis, non-mevalonate pathway (module M00096, partly present)]
1. D-Glyceraldehyde 3-phosphate + Pyruvate <=> 1-Deoxy-D-xylulose 5-phosphate. Reaction R05636. No gene is listed for this step.
2. 1-Deoxy-D-xylulose 5-phosphate <=> 2-C-Methyl-D-erythritol 4-phosphate. 2-C-Methyl-D-erythritol 4-phosphate + NADP+ <=> 1-Deoxy-D-xylulose 5-phosphate + NADPH + H+ (R05688, EC 1.1.1.267). Catalysed by 1-deoxy-D-xylulose-5-phosphate reductoisomerase: dxr (AMF_548).
3. 2-C-Methyl-D-erythritol 4-phosphate <=> 4-(Cytidine 5'-diphospho)-2-C-methyl-D-erythritol. 2-C-Methyl-D-erythritol 4-phosphate + CTP <=> 4-(Cytidine 5'-diphospho)-2-C-methyl-D-erythritol + Diphosphate (R05633, EC 2.7.7.60). Catalysed by 2-C-methyl-D-erythritol 4-phosphate cytidylyltransferase: ispD (AMF_1030).
4. 4-(Cytidine 5'-diphospho)-2-C-methyl-D-erythritol <=> 2-Phospho-4-(cytidine 5'-diphospho)-2-C-methyl-D-erythritol. 4-(Cytidine 5'-diphospho)-2-C-methyl-D-erythritol + ATP <=> 2-Phospho-4-(cytidine 5'-diphospho)-2-C-methyl-D-erythritol + ADP (R05634, EC 2.7.1.148). Catalysed by 4-diphosphocytidyl-2-C-methyl-D-erythritol kinase: ispE (AMF_366).
5. 2-Phospho-4-(cytidine 5'-diphospho)-2-C-methyl-D-erythritol <=> 2-C-Methyl-D-erythritol 2,4-cyclodiphosphate. 2-Phospho-4-(cytidine 5'-diphospho)-2-C-methyl-D-erythritol <=> 2-C-Methyl-D-erythritol 2,4-cyclodiphosphate + CMP (R05637, EC 4.6.1.12). Catalysed by 2-C-methyl-D-erythritol 2,4-cyclodiphosphate synthase: ispF (AMF_1029).
6. 2-C-Methyl-D-erythritol 2,4-cyclodiphosphate <=> 1-Hydroxy-2-methyl-2-butenyl 4-diphosphate. 2-C-Methyl-D-erythritol 2,4-cyclodiphosphate + 2 Reduced ferredoxin <=> 1-Hydroxy-2-methyl-2-butenyl 4-diphosphate + H2O + 2 Oxidized ferredoxin (R08689, EC 1.17.7.1). Catalysed by (E)-4-hydroxy-3-methylbut-2-enyl-diphosphate synthase: gcpE (AMF_546). Alternatively: 1-Hydroxy-2-methyl-2-butenyl 4-diphosphate + H2O + Oxidized flavodoxin <=> 2-C-Methyl-D-erythritol 2,4-cyclodiphosphate + Reduced flavodoxin (R10859, EC 1.17.7.3). Catalysed by (E)-4-hydroxy-3-methylbut-2-enyl-diphosphate synthase: gcpE.
7. 1-Hydroxy-2-methyl-2-butenyl 4-diphosphate <=> Isopentenyl diphosphate. 1-Hydroxy-2-methyl-2-butenyl 4-diphosphate + 2 Reduced ferredoxin + 2 H+ <=> Isopentenyl diphosphate + 2 Oxidized ferredoxin + H2O (R05884, EC 1.17.7.4). Catalysed by 4-hydroxy-3-methylbut-2-en-1-yl diphosphate reductase: lytB (AMF_597).
8. Isopentenyl diphosphate <=> Dimethylallyl diphosphate. Reaction R01123. No gene is listed for this step.

[De novo pyrimidine biosynthesis, glutamine (+ PRPP) => UMP (module M00051, partly present)]
1. L-Glutamine <=> Carbamoyl phosphate. 2 ATP + L-Glutamine + HCO3- + H2O <=> 2 ADP + Orthophosphate + L-Glutamate + Carbamoyl phosphate (R00575, EC 6.3.5.5). Catalysed by carbamoyl-phosphate synthase large subunit: carB (AMF_716); carbamoyl-phosphate synthase small subunit: carA (AMF_595).
2. Carbamoyl phosphate <=> N-Carbamoyl-L-aspartate. Carbamoyl phosphate + L-Aspartate <=> Orthophosphate + N-Carbamoyl-L-aspartate (R01397, EC 2.1.3.2). Catalysed by aspartate carbamoyltransferase catalytic subunit: pyrB (AMF_495).
3. N-Carbamoyl-L-aspartate <=> (S)-Dihydroorotate. (S)-Dihydroorotate + H2O <=> N-Carbamoyl-L-aspartate (R01993, EC 3.5.2.3). Catalysed by dihydroorotase: pyrC (AMF_720).
4. (S)-Dihydroorotate <=> Orotate. (S)-Dihydroorotate + Quinone <=> Orotate + Hydroquinone (R01868, EC 1.3.5.2). Catalysed by dihydroorotate dehydrogenase: pyrD (AMF_203).
5. Orotate + 5-Phospho-alpha-D-ribose 1-diphosphate <=> Orotidine 5'-phosphate. Orotidine 5'-phosphate + Diphosphate <=> Orotate + 5-Phospho-alpha-D-ribose 1-diphosphate (R01870, EC 2.4.2.10). Catalysed by orotate phosphoribosyltransferase: pyrE (AMF_062).
6. Orotidine 5'-phosphate <=> UMP. Orotidine 5'-phosphate <=> UMP + CO2 (R00965, EC 4.1.1.23). Catalysed by orotidine-5'-phosphate decarboxylase: pyrF (AMF_329).

[Thiamine biosynthesis, prokaryotes, AIR (+ DXP/glycine) => TMP/TPP (module M00895, partly present)]
1. Sulfur-carrier protein <=> Adenylyl-[sulfur-carrier protein]. Reaction R07459. No gene is listed for this step.
2. Adenylyl-[sulfur-carrier protein] <=> Thiocarboxy-[sulfur-carrier protein]. Reaction R07461. No gene is listed for this step.
3. New starting compound: Glycine <=> Iminoglycine. Glycine + Oxygen <=> Iminoglycine + Hydrogen peroxide (R07463, EC 1.4.3.19). Catalysed by glycine oxidase: thiO (AMF_647).
4. 1-Deoxy-D-xylulose 5-phosphate + Iminoglycine + Thiocarboxy-[sulfur-carrier protein] <=> 2-[(2R,5Z)-2-Carboxy-4-methylthiazol-5(2H)-ylidene]ethyl phosphate. 1-Deoxy-D-xylulose 5-phosphate + Iminoglycine + Thiocarboxy-[sulfur-carrier protein] <=> 2-[(2R,5Z)-2-Carboxy-4-methylthiazol-5(2H)-ylidene]ethyl phosphate + Sulfur-carrier protein + 2 H2O (R10247, EC 2.8.1.10). Catalysed by thiazole synthase: thiG (AMF_028).
5. 2-[(2R,5Z)-2-Carboxy-4-methylthiazol-5(2H)-ylidene]ethyl phosphate <=> 2-(2-Carboxy-4-methylthiazol-5-yl)ethyl phosphate. Reaction R09977. No gene is listed for this step.
6. New starting compound: Aminoimidazole ribotide <=> 4-Amino-2-methyl-5-(phosphooxymethyl)pyrimidine. Aminoimidazole ribotide + S-Adenosyl-L-methionine <=> 4-Amino-2-methyl-5-(phosphooxymethyl)pyrimidine + 5'-Deoxyadenosine + L-Methionine + Formate + CO (R03472, EC 4.1.99.17). Catalysed by phosphomethylpyrimidine synthase: thiC (AMF_322).
7. 4-Amino-2-methyl-5-(phosphooxymethyl)pyrimidine <=> 4-Amino-5-hydroxymethyl-2-methylpyrimidine diphosphate. ATP + 4-Amino-2-methyl-5-(phosphooxymethyl)pyrimidine <=> ADP + 4-Amino-5-hydroxymethyl-2-methylpyrimidine diphosphate (R04509, EC 2.7.4.7). Catalysed by hydroxymethylpyrimidine/phosphomethylpyrimidine kinase: thiD (AMF_219).
8. 4-Amino-5-hydroxymethyl-2-methylpyrimidine diphosphate + 2-(2-Carboxy-4-methylthiazol-5-yl)ethyl phosphate <=> Thiamin monophosphate. 4-Amino-5-hydroxymethyl-2-methylpyrimidine diphosphate + 2-(2-Carboxy-4-methylthiazol-5-yl)ethyl phosphate <=> Thiamin monophosphate + Diphosphate + CO2 (R10712, EC 2.5.1.3). Catalysed by thiamine-phosphate pyrophosphorylase: thiE (AMF_236).
9. Thiamin monophosphate <=> Thiamin diphosphate. ATP + Thiamin monophosphate <=> ADP + Thiamin diphosphate (R00617, EC 2.7.4.16). Catalysed by thiamine-monophosphate kinase: thiL (AMF_409).

[NAD biosynthesis, aspartate => quinolinate => NAD (module M00115, partly present)]
1. L-Aspartate <=> Iminoaspartate. Reaction R00481 or R07410 or R07407. No gene is listed for this step.
2. Iminoaspartate <=> Quinolinate. Quinolinate + 2 H2O + Orthophosphate <=> Iminoaspartate + Glycerone phosphate (R04292, EC 2.5.1.72). Catalysed by quinolinate synthase: nadA (AMF_988).
3. Quinolinate <=> Nicotinate D-ribonucleotide. Nicotinate D-ribonucleotide + Diphosphate + CO2 <=> Quinolinate + 5-Phospho-alpha-D-ribose 1-diphosphate (R03348, EC 2.4.2.19). Catalysed by nicotinate-nucleotide pyrophosphorylase (carboxylating): nadC (AMF_979).
4. Nicotinate D-ribonucleotide <=> Deamino-NAD+. ATP + Nicotinate D-ribonucleotide <=> Diphosphate + Deamino-NAD+ (R03005, EC 2.7.7.18). Catalysed by nicotinate-nucleotide adenylyltransferase: nadD (AMF_316).
5. Deamino-NAD+ <=> NAD+. ATP + Deamino-NAD+ + Ammonia <=> AMP + Diphosphate + NAD+ (R00189, EC 6.3.1.5). Catalysed by NAD+ synthase: nadE (AMF_305).

[C1-unit interconversion, prokaryotes (module M00140, partly present)]
1. Tetrahydrofolate <=> 5,10-Methylenetetrahydrofolate. 5,10-Methylenetetrahydrofolate + Glycine + H2O <=> Tetrahydrofolate + L-Serine (R00945, EC 2.1.2.1). Catalysed by glycine hydroxymethyltransferase: glyA (AMF_122).
2. 5,10-Methylenetetrahydrofolate <=> 5,10-Methenyltetrahydrofolate. 5,10-Methylenetetrahydrofolate + NADP+ <=> 5,10-Methenyltetrahydrofolate + NADPH (R01220, EC 1.5.1.5). Catalysed by methylenetetrahydrofolate dehydrogenase (NADP+) / methenyltetrahydrofolate cyclohydrolase: folD (AMF_134).
3. 5,10-Methenyltetrahydrofolate <=> 10-Formyltetrahydrofolate. 5,10-Methenyltetrahydrofolate + H2O <=> 10-Formyltetrahydrofolate + H+ (R01655, EC 3.5.4.9). Catalysed by methylenetetrahydrofolate dehydrogenase (NADP+) / methenyltetrahydrofolate cyclohydrolase: folD.
4. 10-Formyltetrahydrofolate <=> Tetrahydrofolate. Reaction R00943. No gene is listed for this step.

[Coenzyme A biosynthesis, pantothenate => CoA (module M00120, partly present)]
1. Pantothenate <=> D-4'-Phosphopantothenate. ATP + Pantothenate <=> ADP + D-4'-Phosphopantothenate (R03018, EC 2.7.1.33). Catalysed by type III pantothenate kinase: AMF_201.
2. D-4'-Phosphopantothenate <=> (R)-4'-Phosphopantothenoyl-L-cysteine. CTP + D-4'-Phosphopantothenate + L-Cysteine <=> CMP + Diphosphate + (R)-4'-Phosphopantothenoyl-L-cysteine (R04231, EC 6.3.2.5). Catalysed by phosphopantothenate---cysteine ligase (CTP): dfp (AMF_719).
3. (R)-4'-Phosphopantothenoyl-L-cysteine <=> Pantetheine 4'-phosphate. Reaction R03269. No gene is listed for this step.
4. Pantetheine 4'-phosphate <=> Dephospho-CoA. ATP + Pantetheine 4'-phosphate <=> Diphosphate + Dephospho-CoA (R03035, EC 2.7.7.3). Catalysed by pantetheine-phosphate adenylyltransferase: coaD (AMF_379).
5. Dephospho-CoA <=> CoA. ATP + Dephospho-CoA <=> ADP + CoA (R00130, EC 2.7.1.24). Catalysed by dephospho-CoA kinase: coaE (AMF_321).

[Fatty acid biosynthesis, initiation (module M00082, partly present)]
1. Acetyl-CoA <=> Malonyl-CoA. Reaction R00742. No gene is listed for this step.
2. Malonyl-CoA <=> Malonyl-[acyl-carrier protein]. Malonyl-CoA + Acyl-carrier protein <=> CoA + Malonyl-[acyl-carrier protein] (R01626, EC 2.3.1.39). Catalysed by [acyl-carrier-protein] S-malonyltransferase: fabD (AMF_077).
3. From the substrate of step 1: Acetyl-CoA <=> Acetyl-[acyl-carrier protein]. Reaction R01624. No gene is listed for this step.
4. Acetyl-[acyl-carrier protein] + Malonyl-[acyl-carrier protein] <=> Acetoacetyl-[acp]. Reaction R04355 (fabB), as in step 1 of module M00083.
- Alternative to steps 3-4: Acetyl-CoA + Malonyl-[acyl-carrier protein] <=> Acetoacetyl-[acp]. Acetyl-CoA + Malonyl-[acyl-carrier protein] <=> Acetoacetyl-[acp] + CoA + CO2 (R10707, EC 2.3.1.180). Catalysed by 3-oxoacyl-[acyl-carrier-protein] synthase III: fabH (AMF_651).

[Thiamine salvage pathway, HMP/HET => TMP (module M00899, partly present)]
1. 5-(2-Hydroxyethyl)-4-methylthiazole <=> 4-Methyl-5-(2-phosphooxyethyl)thiazole. Reaction R04448. No gene is listed for this step.
2. New starting compound: 4-Amino-5-hydroxymethyl-2-methylpyrimidine <=> 4-Amino-2-methyl-5-(phosphooxymethyl)pyrimidine. ATP + 4-Amino-5-hydroxymethyl-2-methylpyrimidine <=> ADP + 4-Amino-2-methyl-5-(phosphooxymethyl)pyrimidine (R03471, EC 2.7.1.49). Catalysed by hydroxymethylpyrimidine/phosphomethylpyrimidine kinase: thiD.
3. 4-Amino-2-methyl-5-(phosphooxymethyl)pyrimidine <=> 4-Amino-5-hydroxymethyl-2-methylpyrimidine diphosphate. Reaction R04509 (thiD), as in step 7 of module M00895.
4. 4-Amino-5-hydroxymethyl-2-methylpyrimidine diphosphate + 4-Methyl-5-(2-phosphooxyethyl)thiazole <=> Thiamin monophosphate. 4-Amino-5-hydroxymethyl-2-methylpyrimidine diphosphate + 4-Methyl-5-(2-phosphooxyethyl)thiazole <=> Diphosphate + Thiamin monophosphate (R03223, EC 2.5.1.3). Catalysed by thiamine-phosphate pyrophosphorylase: thiE.

[Ornithine-ammonia cycle (module M00978, partly present)]
1. Ammonia <=> L-Glutamine. ATP + L-Glutamate + Ammonia <=> ADP + Orthophosphate + L-Glutamine (R00253, EC 6.3.1.2). Catalysed by glutamine synthetase: glnA (AMF_162), glnA (AMF_907).
2. L-Glutamine <=> Carbamoyl phosphate. Reaction R00575 (carB, carA), as in step 1 of module M00051.
3. Carbamoyl phosphate <=> L-Citrulline. Carbamoyl phosphate + L-Ornithine <=> Orthophosphate + L-Citrulline (R01398, EC 2.1.3.3). Catalysed by ornithine carbamoyltransferase: argF (AMF_916).
4. L-Citrulline <=> N-(L-Arginino)succinate. Reaction R01954. No gene is listed for this step.
5. N-(L-Arginino)succinate <=> L-Arginine. Reaction R01086. No gene is listed for this step.
6. L-Arginine <=> CO2 + Ammonia. Reaction R13308. No gene is listed for this step.

[C10-C20 isoprenoid biosynthesis, bacteria (module M00364, partly present)]
1. Dimethylallyl diphosphate + Isopentenyl diphosphate <=> Geranyl diphosphate. Dimethylallyl diphosphate + Isopentenyl diphosphate <=> Diphosphate + Geranyl diphosphate (R01658, EC 2.5.1.1). Catalysed by farnesyl diphosphate synthase: ispA (AMF_645).
2. Geranyl diphosphate + Isopentenyl diphosphate <=> trans,trans-Farnesyl diphosphate. Geranyl diphosphate + Isopentenyl diphosphate <=> Diphosphate + trans,trans-Farnesyl diphosphate (R02003, EC 2.5.1.10). Catalysed by farnesyl diphosphate synthase: ispA.
3. trans,trans-Farnesyl diphosphate + Isopentenyl diphosphate <=> Geranylgeranyl diphosphate. Reaction R02061. No gene is listed for this step.

[Further reactions]
- Propanoyl-CoA <=> (S)-Methylmalonyl-CoA. ATP + Propanoyl-CoA + HCO3- <=> ADP + Orthophosphate + (S)-Methylmalonyl-CoA (R01859, EC 6.4.1.3). Catalysed by propionyl-CoA carboxylase alpha subunit: pycA (AMF_614); propionyl-CoA carboxylase beta subunit: pccB (AMF_569).
- L-Methionine <=> S-Adenosyl-L-methionine. Orthophosphate + Diphosphate + S-Adenosyl-L-methionine <=> ATP + L-Methionine + H2O (R00177, EC 2.5.1.6). Catalysed by S-adenosylmethionine synthetase: metK (AMF_973).
- trans-Anhydromevalonate 5-phosphate <=> Isopentenyl phosphate. trans-Anhydromevalonate 5-phosphate <=> Isopentenyl phosphate + CO2 (R12895, EC 4.1.1.126). Catalysed by flavin prenyltransferase: ubiX.
- (S)-2-Acetolactate <=> 3-Hydroxy-3-methyl-2-oxobutanoic acid (R05071, EC 1.1.1.86). Catalysed by ketol-acid reductoisomerase: ilvC (AMF_990).
- 3-Hydroxy-3-methyl-2-oxobutanoic acid => (R)-2,3-Dihydroxy-3-methylbutanoate. (R)-2,3-Dihydroxy-3-methylbutanoate + NADP+ <=> 3-Hydroxy-3-methyl-2-oxobutanoic acid + NADPH + H+ (R04440, EC 1.1.1.86). Catalysed by ketol-acid reductoisomerase: ilvC.
- (S)-2-Acetolactate => (R)-2,3-Dihydroxy-3-methylbutanoate. (R)-2,3-Dihydroxy-3-methylbutanoate + NADP+ <=> (S)-2-Acetolactate + NADPH + H+ (R04439, EC 1.1.1.86). Catalysed by ketol-acid reductoisomerase: ilvC.
- (S)-2-Aceto-2-hydroxybutanoate <=> (R)-3-Hydroxy-3-methyl-2-oxopentanoate (R05069, EC 1.1.1.86). Catalysed by ketol-acid reductoisomerase: ilvC.
- (R)-3-Hydroxy-3-methyl-2-oxopentanoate => (R)-2,3-Dihydroxy-3-methylpentanoate. (R)-2,3-Dihydroxy-3-methylpentanoate + NADP+ <=> (R)-3-Hydroxy-3-methyl-2-oxopentanoate + NADPH + H+ (R05068, EC 1.1.1.86). Catalysed by ketol-acid reductoisomerase: ilvC.
- 2-Phosphoglycolate <=> Glycolate. 2-Phosphoglycolate + H2O <=> Glycolate + Orthophosphate (R01334, EC 3.1.3.18). Catalysed by phosphoglycolate phosphatase: AMF_147.
- Glycine <=> Ammonia. Glycine + Tetrahydrofolate + NAD+ <=> 5,10-Methylenetetrahydrofolate + Ammonia + CO2 + NADH + H+ (R01221, EC 1.4.1.27). Catalysed by dihydrolipoyl dehydrogenase: pdhD, lpdA.
- Demethylmenaquinol <=> Menaquinol. Demethylmenaquinol + S-Adenosyl-L-methionine <=> Menaquinol + S-Adenosyl-L-homocysteine (R09736, EC 2.1.1.163). Catalysed by demethylmenaquinone methyltransferase / 2-methoxy-6-polyprenyl-1,4-benzoquinol methylase: ubiE.
- L-Cystathionine <=> L-Homocysteine. L-Cystathionine + H2O <=> L-Homocysteine + Ammonia + Pyruvate (R01286, EC 4.4.1.13). Catalysed by cysteine-S-conjugate beta-lyase: metC (AMF_210).
- Coproporphyrin III <=> Fe-coproporphyrin III. Fe-coproporphyrin III + 2 H+ <=> Coproporphyrin III + Fe2+ (R11329, EC 4.99.1.9). Catalysed by protoporphyrin/coproporphyrin ferrochelatase: hemH.
- (Z)-But-2-ene-1,2,3-tricarboxylate <=> (2S,3R)-3-Hydroxybutane-1,2,3-tricarboxylate. (2S,3R)-3-Hydroxybutane-1,2,3-tricarboxylate <=> (Z)-But-2-ene-1,2,3-tricarboxylate + H2O (R04425, EC 4.2.1.99). Catalysed by aconitate hydratase A / 2-methylisocitrate dehydratase: acnA.
- Oxaloacetate <=> L-Aspartate. L-Aspartate + 2-Oxoglutarate <=> Oxaloacetate + L-Glutamate (R00355, EC 2.6.1.1). Catalysed by aspartate aminotransferase: aatA (AMF_382).
- Glycine <=> 5-Aminolevulinate. Succinyl-CoA + Glycine <=> 5-Aminolevulinate + CoA + CO2 (R00830, EC 2.3.1.37). Catalysed by 5-aminolevulinate synthase: hemA (AMF_905).
- N-Acetyl-L-glutamate <=> N-Acetyl-L-glutamate 5-phosphate. ATP + N-Acetyl-L-glutamate <=> ADP + N-Acetyl-L-glutamate 5-phosphate (R02649, EC 2.7.2.8). Catalysed by acetylglutamate kinase: agk (AMF_565).
- N-Acetyl-L-glutamate 5-semialdehyde <=> N-Acetylornithine. N-Acetylornithine + 2-Oxoglutarate <=> N-Acetyl-L-glutamate 5-semialdehyde + L-Glutamate (R02283, EC 2.6.1.11). Catalysed by acetylornithine/N-succinyldiaminopimelate aminotransferase: argD.
- Anthraniloyl-CoA <=> 2-Methylquinolin-4-ol. Anthraniloyl-CoA + 2 Malonyl-CoA <=> 2-Methylquinolin-4-ol + 3 CO2 + 3 CoA (R12049, EC 2.3.1.-). Catalysed by acyl carrier protein: acpP (AMF_253).
- 3-Methyl-2-oxobutanoic acid <=> 2-Dehydropantoate. 5,10-Methylenetetrahydrofolate + 3-Methyl-2-oxobutanoic acid + H2O <=> Tetrahydrofolate + 2-Dehydropantoate (R01226, EC 2.1.2.11). Catalysed by 3-methyl-2-oxobutanoate hydroxymethyltransferase: panB (AMF_104).
- Shikimate 3-phosphate <=> 5-O-(1-Carboxyvinyl)-3-phosphoshikimate. Phosphoenolpyruvate + Shikimate 3-phosphate <=> Orthophosphate + 5-O-(1-Carboxyvinyl)-3-phosphoshikimate (R03460, EC 2.5.1.19). Catalysed by 3-phosphoshikimate 1-carboxyvinyltransferase: aroA (AMF_214).
- 3-Amino-2-oxopropyl phosphate <=> Pyridoxine phosphate. 3-Amino-2-oxopropyl phosphate + 1-Deoxy-D-xylulose 5-phosphate <=> Pyridoxine phosphate + Orthophosphate + 2 H2O (R05838, EC 2.6.99.2). Catalysed by pyridoxine 5-phosphate synthase: pdxJ (AMF_318).
